Pathway: Lysine biosynthesis - Streptococcus pneumoniae SPN034156 (serotype 3)
KEGG pathway spne00300
Organism: Streptococcus pneumoniae SPN034156 (serotype 3) (Prokaryotes > Bacteria > Bacilli > Streptococcus)
Derived from the reference map by orthology, which does not show that the pathway is active here.
Class: Metabolism > Amino acid metabolism

Lysine biosynthesis, succinyl-DAP pathway, aspartate => lysine (module M00016, partly present)
1) L-Aspartate => 4-Phospho-L-aspartate. ATP + L-Aspartate <=> ADP + 4-Phospho-L-aspartate (R00480, EC 2.7.2.4). Catalysed by aspartate kinase: SPN034156_14560.
2) 4-Phospho-L-aspartate => L-Aspartate 4-semialdehyde. L-Aspartate 4-semialdehyde + Orthophosphate + NADP+ <=> 4-Phospho-L-aspartate + NADPH + H+ (R02291, EC 1.2.1.11). Catalysed by aspartate-semialdehyde dehydrogenase: asd (SPN034156_00010).
3) L-Aspartate 4-semialdehyde => (2S,4S)-4-Hydroxy-2,3,4,5-tetrahydrodipicolinate. L-Aspartate 4-semialdehyde + Pyruvate <=> (2S,4S)-4-Hydroxy-2,3,4,5-tetrahydrodipicolinate + H2O (R10147, EC 4.3.3.7). Catalysed by 4-hydroxy-tetrahydrodipicolinate synthase: dapA (SPN034156_00020).
4) (2S,4S)-4-Hydroxy-2,3,4,5-tetrahydrodipicolinate => 2,3,4,5-Tetrahydrodipicolinate. 2,3,4,5-Tetrahydrodipicolinate + NAD+ + H2O <=> (2S,4S)-4-Hydroxy-2,3,4,5-tetrahydrodipicolinate + NADH + H+ (R04198, EC 1.17.1.8). Catalysed by 4-hydroxy-tetrahydrodipicolinate reductase: dapB (SPN034156_04540). Alternatively: 2,3,4,5-Tetrahydrodipicolinate + NADP+ + H2O <=> (2S,4S)-4-Hydroxy-2,3,4,5-tetrahydrodipicolinate + NADPH + H+ (R04199, EC 1.17.1.8). Catalysed by 4-hydroxy-tetrahydrodipicolinate reductase: dapB.
5) 2,3,4,5-Tetrahydrodipicolinate => N-Succinyl-2-L-amino-6-oxoheptanedioate. Succinyl-CoA + 2,3,4,5-Tetrahydrodipicolinate + H2O <=> CoA + N-Succinyl-2-L-amino-6-oxoheptanedioate (R04365, EC 2.3.1.117). Catalysed by 2,3,4,5-tetrahydropyridine-2,6-dicarboxylate N-succinyltransferase: SPN034156_09310.
6) N-Succinyl-2-L-amino-6-oxoheptanedioate <=> N-Succinyl-LL-2,6-diaminoheptanedioate. N-Succinyl-LL-2,6-diaminoheptanedioate + 2-Oxoglutarate <=> N-Succinyl-2-L-amino-6-oxoheptanedioate + L-Glutamate (R04475, EC 2.6.1.17). Catalysed by acetylornithine/N-succinyldiaminopimelate aminotransferase: SPN034156_00470.
7) N-Succinyl-LL-2,6-diaminoheptanedioate => LL-2,6-Diaminoheptanedioate. N-Succinyl-LL-2,6-diaminoheptanedioate + H2O <=> Succinate + LL-2,6-Diaminoheptanedioate (R02734, EC 3.5.1.18). Catalysed by succinyl-diaminopimelate desuccinylase: SPN034156_12470.
8) LL-2,6-Diaminoheptanedioate <=> meso-2,6-Diaminoheptanedioate. Reaction R02735. No gene is listed for this step.
9) meso-2,6-Diaminoheptanedioate => L-Lysine. meso-2,6-Diaminoheptanedioate <=> L-Lysine + CO2 (R00451, EC 4.1.1.20). Catalysed by diaminopimelate decarboxylase: SPN034156_08170.

Lysine biosynthesis, acetyl-DAP pathway, aspartate => lysine (module M00525, partly present)
1) L-Aspartate => 4-Phospho-L-aspartate. Reaction R00480 (SPN034156_14560), as in step 1 of module M00016.
2) 4-Phospho-L-aspartate => L-Aspartate 4-semialdehyde. Reaction R02291 (asd), as in step 2 of module M00016.
3) L-Aspartate 4-semialdehyde => (2S,4S)-4-Hydroxy-2,3,4,5-tetrahydrodipicolinate. Reaction R10147 (dapA), as in step 3 of module M00016.
4) (2S,4S)-4-Hydroxy-2,3,4,5-tetrahydrodipicolinate => 2,3,4,5-Tetrahydrodipicolinate. Reaction R04198 (dapB), as in step 4 of module M00016. Alternatively: Reaction R04199 (dapB), as in step 4 of module M00016.
5) 2,3,4,5-Tetrahydrodipicolinate => N-Acetyl-L-2-amino-6-oxopimelate. Reaction R04364. No gene is listed for this step.
6) N-Acetyl-L-2-amino-6-oxopimelate => N6-Acetyl-LL-2,6-diaminoheptanedioate. N6-Acetyl-LL-2,6-diaminoheptanedioate + 2-Oxoglutarate <=> N-Acetyl-L-2-amino-6-oxopimelate + L-Glutamate (R04467, EC 2.6.1.-). Catalysed by aminotransferase: SPN034156_11420.
7) N6-Acetyl-LL-2,6-diaminoheptanedioate <=> LL-2,6-Diaminoheptanedioate. N6-Acetyl-LL-2,6-diaminoheptanedioate + H2O <=> Acetate + LL-2,6-Diaminoheptanedioate (R02733, EC 3.5.1.47). Catalysed by N-acetyldiaminopimelate deacetylase: SPN034156_09300.
8) LL-2,6-Diaminoheptanedioate <=> meso-2,6-Diaminoheptanedioate. Reaction R02735. No gene is listed for this step.
9) meso-2,6-Diaminoheptanedioate => L-Lysine. Reaction R00451 (SPN034156_08170), as in step 9 of module M00016.

Further reactions
UDP-N-acetylmuramoyl-L-alanyl-gamma-D-glutamyl-meso-2,6-diaminopimelate => UDP-N-acetylmuramoyl-L-alanyl-D-glutamyl-6-carboxy-L-lysyl-D-alanyl-D-alanine. ATP + UDP-N-acetylmuramoyl-L-alanyl-gamma-D-glutamyl-meso-2,6-diaminopimelate + D-Alanyl-D-alanine <=> ADP + Orthophosphate + UDP-N-acetylmuramoyl-L-alanyl-D-glutamyl-6-carboxy-L-lysyl-D-alanyl-D-alanine (R04617, EC 6.3.2.10). Catalysed by UDP-N-acetylmuramoyl-tripeptide--D-alanyl-D-alanine ligase: murF (SPN034156_05540).
L-Homoserine <=> L-Aspartate 4-semialdehyde. L-Homoserine + NAD+ <=> L-Aspartate 4-semialdehyde + NADH + H+ (R01773, EC 1.1.1.3). Catalysed by homoserine dehydrogenase: hom (SPN034156_02800).
L-Homoserine <=> L-Aspartate 4-semialdehyde. L-Homoserine + NADP+ <=> L-Aspartate 4-semialdehyde + NADPH + H+ (R01775, EC 1.1.1.3). Catalysed by homoserine dehydrogenase: hom.
